Lactobacillus rhamnosus ATCC 8530 (Tjmoutinho/Lactobacillus): Reactions with no subsystem (part 2 of 2)
Organism: Lacticaseibacillus rhamnosus ATCC 8530
298 reactions and 218 genes.

reaction | equation | compartment | EC | gene rule | PMID
rxn10317_c: myristoyl-lipoteichoic acid synthesis (n=24), unlinked, D-alanine substituted | 24 ATP + 24 D-Alanine + Myristoyllipoteichoic acid (n=24), linked, unsubstituted → 24 PPi + 24 AMP + 50 H+ + Myristoyllipoteichoic acid (n=24), linked, D-alanine substituted | cytosol | - | 1088720_._3_._peg_._761 | -
rxn08296_c: diacylglycerol kinase (n-C14:1) | ATP + 1,2-Diacyl-sn-glycerol ditetradec-7-enoyl ⇌ ADP + 1,2-ditetradec-7-enoyl-sn-glycerol 3-phosphate | cytosol | 2.7.1.107 | 1088720_._3_._peg_._1464 | -
rxn08308_c: CDP-diacylglycerol synthetase (n-C14:1) | CTP + 1,2-ditetradec-7-enoyl-sn-glycerol 3-phosphate ⇌ PPi + H+ + CDP-1,2-ditetradec-7-enoylglycerol | cytosol | 2.7.7.41 | 1088720_._3_._peg_._1532 | -
rxn05733_c: O3-acetyl-L-serine:thiosulfate 2-amino-2-carboxyethyltransferase (reducing, L-cysteine-forming) | H2S2O3 + O-Acetyl-L-serine + trdrd → Acetate + H+ + Sulfite + L-Cysteine + trdox | cytosol | 2.5.1.47, 2.5.1.49 | 1088720_._3_._peg_._554 | -
rxn00265_c: citrate oxaloacetate-lyase (forming acetate from the pro-S carboxymethyl group of citrate) | Citrate ⇌ Acetate + Oxaloacetate | cytosol | 4.1.3.6 | 1088720_._3_._peg_._1824 or 1088720_._3_._peg_._1823 or 1088720_._3_._peg_._1825 | -
rxn08971_c: NADH dehydrogenase (menaquinone-8 & 0 protons) | NADH + H+ + Menaquinone 8 → NAD + Menaquinol 8 | cytosol | 1.6.5.3 | 1088720_._3_._peg_._2558 | -
rxn08976_c: quinone reductase | NADH + H+ + 2-Demethylmenaquinone 8 → NAD + 2-Demethylmenaquinol 8 | cytosol | 1.6.5.2, 1.6.5.3 | 1088720_._3_._peg_._2558 | -
rxn02687_c: rxn02687 | NAD + (R)-Mandelate ⇌ NADH + H+ + Benzoylformate | cytosol | 1.1.1.379, 1.2.1.- | 1088720_._3_._peg_._111 | -
rxn05413_c: 4-methyl-pentanoyl-ACP:malonyl-[acyl-carrier-protein] C-acyltransferase (decarboxylating) | Malonyl-acyl-carrierprotein- + 4-methyl-pentanoyl-ACP → CO2 + ACP + 6-methyl-3-oxo-heptanoyl-ACP | cytosol | 2.3.1.0 | 1088720_._3_._peg_._2032 and 1088720_._3_._peg_._2037 | -
rxn02703_c: ATP:sedoheptulose 1-phosphotransferase | ATP + Volemulose ⇌ ADP + Sedoheptulose 1-phosphate | cytosol | 2.7.1.3 | 1088720_._3_._peg_._1883 | -
rxn08521_c: reduced-riboflavin:NAD+ oxidoreductase | NADH + 2 H+ + Riboflavin ⇌ NAD + Reduced riboflavin | cytosol | 1.5.1.30, 1.5.1.41 | 1088720_._3_._peg_._1594 | -
rxn02113_c: 2-Acetolactate carboxy-lyase | H+ + ALCTT → CO2 + ACTN | cytosol | 4.1.1.5 | 1088720_._3_._peg_._1802 | -
rxn10060_c: NAD kinase (dTTP) | NAD + TTP ⇌ NADP + H+ + dTDP | cytosol | 2.7.1.23 | 1088720_._3_._peg_._834 | -
rxn12638_c: methionyl aminopeptidase | H2O + gly-pro-L → Glycine + L-Proline | cytosol | - | 1088720_._3_._peg_._1032 or (1088720_._3_._peg_._1599 or 1088720_._3_._peg_._337) | -
rxn05248_c: FACOAL150(anteiso) | ATP + CoA + fa4 → PPi + AMP + fa4coa | cytosol | 6.2.1.3 | 1088720_._3_._peg_._2362 | -
rxn08792_c: lactate oxidation | L-Lactate + Ubiquinone-8 → Pyruvate + Ubiquinol-8 | cytosol | 1.1.2.3 | 1088720_._3_._peg_._1253 or 1088720_._3_._peg_._2447 or 1088720_._3_._peg_._2602 or 1088720_._3_._peg_._589 | -
rxn02185_c: 2-Acetolactate pyruvate-lyase (carboxylating) | TPP + ALCTT ⇌ Pyruvate + 2-Hydroxyethyl-ThPP | cytosol | 2.2.1.6 | 1088720_._3_._peg_._1804 | -
rxn05417_c: 6-methyl-heptanoyl-ACP:malonyl-[acyl-carrier-protein] C-acyltransferase (decarboxylating) | Malonyl-acyl-carrierprotein- + 6-methyl-heptanoyl-ACP → CO2 + ACP + 8-methyl-3-oxo-nonanoyl-ACP | cytosol | 2.3.1.0 | 1088720_._3_._peg_._2032 and 1088720_._3_._peg_._2037 | -
rxn10256_c: isopentadecanoyl-Diacylglycerol kinase | ATP + 1,2-Diisopentadecanoyl-sn-glycerol ⇌ ADP + 1,2-diisopentadecanoyl-sn-glycerol 3-phosphate | cytosol | 2.7.1.107 | 1088720_._3_._peg_._1464 | -
rxn10223_c: isopentadecanoyl-phosphatidate cytidylyltransferase | CTP + 1,2-diisopentadecanoyl-sn-glycerol 3-phosphate ⇌ PPi + H+ + CDP-1,2-diisopentadecanoylglycerol | cytosol | 2.7.7.41 | 1088720_._3_._peg_._1532 | -
rxn03848_c: Biuret amidohydrolase | H2O + H+ + Biuret ⇌ CO2 + NH3 + Urea | cytosol | 3.5.1.84 | 1088720_._3_._peg_._1247 | -
rxn00798_c: D-ribose aldose-ketose-isomerase | D-Ribose ⇌ D-Ribulose | cytosol | 5.3.1.20 | 1088720_._3_._peg_._90 | -
rxn08300_c: diacylglycerol kinase (n-C18:1) | ATP + 1,2-Diacyl-sn-glycerol dioctadec-11-enoyl ⇌ ADP + 1,2-dioctadec-11-enoyl-sn-glycerol 3-phosphate | cytosol | 2.7.1.107 | 1088720_._3_._peg_._1464 | -
rxn08312_c: CDP-diacylglycerol synthetase (n-C18:1) | CTP + 1,2-dioctadec-11-enoyl-sn-glycerol 3-phosphate ⇌ PPi + H+ + CDP-1,2-dioctadec-11-enoylglycerol | cytosol | 2.7.7.41 | 1088720_._3_._peg_._1532 | -
rxn08297_c: diacylglycerol kinase (n-C16:0) | ATP + 1,2-Diacyl-sn-glycerol dihexadecanoyl ⇌ ADP + 1,2-dihexadecanoyl-sn-glycerol 3-phosphate | cytosol | 2.7.1.107 | 1088720_._3_._peg_._1464 | -
rxn08309_c: CDP-diacylglycerol synthetase (n-C16:0) | CTP + 1,2-dihexadecanoyl-sn-glycerol 3-phosphate ⇌ PPi + H+ + CDP-1,2-dihexadecanoylglycerol | cytosol | 2.7.7.41 | 1088720_._3_._peg_._1532 | -
rxn10322_c: isopentadecanoyl-lipoteichoic acid synthesis (n=24), unlinked, D-alanine substituted | 24 ATP + 24 D-Alanine + Isopentadecanoyllipoteichoic acid (n=24), linked, unsubstituted → 24 PPi + 24 AMP + 48 H+ + Isopentadecanoyllipoteichoic acid (n=24), linked, D-alanine substituted | cytosol | - | 1088720_._3_._peg_._761 | -
rxn03406_c: Undecaprenyl-diphospho-N-acetylmuramoyl-(N-acetylglucosamine)- | ATP + NH3 + Undecaprenyl-diphospho-N-acetylmuramoyl-(N-acetylglucosamine)-L-alanyl-D-glutamyl-L-lysyl-D-alanyl-D-alanine → ADP + Phosphate + H+ + Undecaprenyl-diphospho-N-acetylmuramoyl-(N-acetylglucosamine)-L-alanyl-D-glutaminyl-L-lysyl-D-alanyl-D-alanine | cytosol | 6.3.1.2 | 1088720_._3_._peg_._1608 | -
rxn09562_c: guanylate kinase (GMP:dATP) | H+ + dATP + GMP ⇌ GDP + dADP | cytosol | - | 1088720_._3_._peg_._1585 | -
rxn03282_c: rxn03282 | NAD + 5beta-Cholestane-3alpha,7alpha,26-triol ⇌ NADH + H+ + 3alpha,7alpha-Dihydroxy-5beta-cholestan-26-al | cytosol | 1.1.1.1 | 1088720_._3_._peg_._2684 or 1088720_._3_._peg_._738 | -
rxn01259_c: Isomaltose 6-alpha-D-glucanohydrolase | H2O + Brachiose → 2 D-Glucose | cytosol | 3.2.1.10 | 1088720_._3_._peg_._2687 or 1088720_._3_._peg_._422 or 1088720_._3_._peg_._423 | -
rxn13784_c: RNA transcription | → RNA transcription | cytosol | - | 1088720_._3_._peg_._1452 and 1088720_._3_._peg_._1527 and 1088720_._3_._peg_._1562 and 1088720_._3_._peg_._2389 and 1088720_._3_._peg_._2427 and 1088720_._3_._peg_._2428 and 1088720_._3_._peg_._2818 and 1088720_._3_._peg_._2819 and 1088720_._3_._peg_._2928 | -
rxn02584_c: N-Methylhexanamide amidohydrolase | H2O + N-Methylhexanamide ⇌ Methanamine + Hexanoate | cytosol | 3.5.1.39 | 1088720_._3_._peg_._857 | -
rxn06181_c: ATP:[protein]-L-tyrosine O-phosphotransferase (receptor-type) | ATP + Protein tyrosine ⇌ ADP + Protein tyrosine phosphate | cytosol | 2.7.10.1, 2.7.10.2, 2.7.12.1 | 1088720_._3_._peg_._1364 | -
rxn02379_c: alpha-D-Hexose 1-phosphate 1,6-phosphomutase | alpha-D-Hexose 1-phosphate ⇌ alpha-D-Hexose 6-phosphate | cytosol | 5.4.2.2 | 1088720_._3_._peg_._926 | -
rxn10321_c: isotetradecanoyl-lipoteichoic acid synthesis (n=24), unlinked, D-alanine substituted | 24 ATP + 24 D-Alanine + Isotetradecanoyllipoteichoic acid (n=24), linked, unsubstituted → 24 PPi + 24 AMP + 48 H+ + Isotetradecanoyllipoteichoic acid (n=24), linked, D-alanine substituted | cytosol | - | 1088720_._3_._peg_._761 | -
rxn12643_c: aminopeptidase | H2O + Ala-Leu → L-Alanine + L-Leucine | cytosol | 3.4.13.18 | 1088720_._3_._peg_._1032 or (1088720_._3_._peg_._1599 or 1088720_._3_._peg_._337) | -
rxn05872_c: Secondary_alcohol:NAD+ oxidoreductase | NAD + Secondary alcohol ⇌ NADH + H+ + Ketone | cytosol | 1.1.1.1 | 1088720_._3_._peg_._2684 or 1088720_._3_._peg_._738 | -
rxn10299_c: myristoyl-lipoteichoic acid synthesis (n=24), linked, glucose substituted | 24 UDP-glucose + Myristoyllipoteichoic acid (n=24), linked, unsubstituted ⇌ 24 UDP + Myristoyllipoteichoic acid (n=24), linked, glucose substituted | cytosol | 2.4.1.52 | 1088720_._3_._peg_._1495 or 1088720_._3_._peg_._1496 or 1088720_._3_._peg_._2199 or 1088720_._3_._peg_._2200 or 1088720_._3_._peg_._333 or 1088720_._3_._peg_._334 | -
rxn05251_c: FACOAL170(anteiso) | ATP + CoA + fa12 → PPi + AMP + fa12coa | cytosol | 6.2.1.3 | 1088720_._3_._peg_._2362 | -
rxn13782_c: Protein biosynthesis | → Protein biosynthesis | cytosol | - | (1088720_._3_._peg_._2347 or 1088720_._3_._peg_._841) and 1088720_._3_._peg_._1000 and 1088720_._3_._peg_._1001 and 1088720_._3_._peg_._1002 and 1088720_._3_._peg_._11 and 1088720_._3_._peg_._1183 and 1088720_._3_._peg_._1192 and 1088720_._3_._peg_._1223 and 1088720_._3_._peg_._123 and 1088720_._3_._peg_._1268 and 1088720_._3_._peg_._1269 and 1088720_._3_._peg_._1298 and 1088720_._3_._peg_._13 and 1088720_._3_._peg_._1431 and 1088720_._3_._peg_._1454 and 1088720_._3_._peg_._1455 and 1088720_._3_._peg_._1468 and 1088720_._3_._peg_._1473 and 1088720_._3_._peg_._1474 and 1088720_._3_._peg_._1539 and 1088720_._3_._peg_._1550 and 1088720_._3_._peg_._1554 and 1088720_._3_._peg_._1574 and 1088720_._3_._peg_._1581 and 1088720_._3_._peg_._1600 and 1088720_._3_._peg_._1602 and 1088720_._3_._peg_._1628 and 1088720_._3_._peg_._1629 and 1088720_._3_._peg_._1653 and 1088720_._3_._peg_._1654 and 1088720_._3_._peg_._1662 and 1088720_._3_._peg_._1696 and 1088720_._3_._peg_._1796 and 1088720_._3_._peg_._1812 and 1088720_._3_._peg_._1936 and 1088720_._3_._peg_._2193 and 1088720_._3_._peg_._2203 and 1088720_._3_._peg_._2243 and 1088720_._3_._peg_._2246 and 1088720_._3_._peg_._2374 and 1088720_._3_._peg_._2375 and 1088720_._3_._peg_._2388 and 1088720_._3_._peg_._2390 and 1088720_._3_._peg_._2391 and 1088720_._3_._peg_._2395 and 1088720_._3_._peg_._2396 and 1088720_._3_._peg_._2397 and 1088720_._3_._peg_._2398 and 1088720_._3_._peg_._2399 and 1088720_._3_._peg_._2400 and 1088720_._3_._peg_._2401 and 1088720_._3_._peg_._2402 and 1088720_._3_._peg_._2403 and 1088720_._3_._peg_._2404 and 1088720_._3_._peg_._2405 and 1088720_._3_._peg_._2406 and 1088720_._3_._peg_._2407 and 1088720_._3_._peg_._2408 and 1088720_._3_._peg_._2409 and 1088720_._3_._peg_._2410 and 1088720_._3_._peg_._2411 and 1088720_._3_._peg_._2412 and 1088720_._3_._peg_._2413 and 1088720_._3_._peg_._2414 and 1088720_._3_._peg_._2421 and 1088720_._3_._peg_._2422 and 1088720_._3_._peg_._2432 and 1088720_._3_._peg_._2438 and 1088720_._3_._peg_._2552 and 1088720_._3_._peg_._2596 and 1088720_._3_._peg_._2619 and 1088720_._3_._peg_._2932 and 1088720_._3_._peg_._748 and 1088720_._3_._peg_._818 | -
rxn00546_c: D-Mannitol-1-phosphate:NAD+ 5-oxidoreductase | NAD + D-mannitol-1-phosphate ⇌ NADH + H+ + D-fructose-6-phosphate | cytosol | 1.1.1.17 | 1088720_._3_._peg_._2887 or 1088720_._3_._peg_._2887 | -
rxn00557_c: ITP:D-fructose-6-phosphate 1-phosphotransferase | ITP + D-fructose-6-phosphate ⇌ H+ + IDP + D-fructose-1,6-bisphosphate | cytosol | 2.7.1.11 | 1088720_._3_._peg_._1154 | -
rxn00556_c: UTP:D-fructose-6-phosphate 1-phosphotransferase | UTP + D-fructose-6-phosphate ⇌ UDP + H+ + D-fructose-1,6-bisphosphate | cytosol | 2.7.1.11 | 1088720_._3_._peg_._1154 | -
rxn04043_c: ADP:D-fructose-6-phosphate 1-phosphotransferase | ADP + D-fructose-6-phosphate ⇌ AMP + 2 H+ + D-fructose-1,6-bisphosphate | cytosol | 2.7.1.146 | 1088720_._3_._peg_._368 | -
rxn00554_c: CTP:D-fructose-6-phosphate 1-phosphotransferase | CTP + D-fructose-6-phosphate ⇌ H+ + CDP + D-fructose-1,6-bisphosphate | cytosol | 2.7.1.11 | 1088720_._3_._peg_._1154 | -
rxn00559_c: D-mannose-6-phosphate aldose-ketose-isomerase | D-mannose-6-phosphate ⇌ D-fructose-6-phosphate | cytosol | 5.3.1.8 | 1088720_._3_._peg_._323 | -
rxn00558_c: D-glucose-6-phosphate aldose-ketose-isomerase | D-glucose-6-phosphate ⇌ D-fructose-6-phosphate | cytosol | 5.3.1.9 | 1088720_._3_._peg_._1070 | -
rxn05429_c: 12-methyl-tridecanoyl-ACP:malonyl-[acyl-carrier-protein] C-acyltransferase (decarboxylating) | Malonyl-acyl-carrierprotein- + 12-methyl-tridecanoyl-ACP → CO2 + ACP + 14-methyl-3-oxo-pentadecanoyl-ACP | cytosol | 2.3.1.0 | 1088720_._3_._peg_._2032 and 1088720_._3_._peg_._2037 | -
rxn10258_c: isohexadecanoyl-Diacylglycerol kinase | ATP + 1,2-Diisohexadecanoyl-sn-glycerol ⇌ ADP + 1,2-diisohexadecanoyl-sn-glycerol 3-phosphate | cytosol | 2.7.1.107 | 1088720_._3_._peg_._1464 | -
rxn10225_c: isohexadecanoyl-phosphatidate cytidylyltransferase | CTP + 1,2-diisohexadecanoyl-sn-glycerol 3-phosphate ⇌ PPi + H+ + CDP-1,2-diisohexadecanoylglycerol | cytosol | 2.7.7.41 | 1088720_._3_._peg_._1532 | -
rxn10316_c: palmitoyl-lipoteichoic acid synthesis (n=24), unlinked, D-alanine substituted | 24 ATP + 24 D-Alanine + Palmitoyllipoteichoic acid (n=24), linked, unsubstituted → 24 PPi + 24 AMP + 48 H+ + Palmitoyllipoteichoic acid (n=24), linked, D-alanine substituted | cytosol | - | 1088720_._3_._peg_._761 | -
rxn10324_c: isohexadecanoyl-lipoteichoic acid synthesis (n=24), unlinked, D-alanine substituted | 24 ATP + 24 D-Alanine + Isohexadecanoyllipoteichoic acid (n=24), linked, unsubstituted → 24 PPi + 24 AMP + 48 H+ + Isohexadecanoyllipoteichoic acid (n=24), linked, D-alanine substituted | cytosol | - | 1088720_._3_._peg_._761 | -
rxn02131_c: Sepiapterin aminohydrolase | H2O + H+ + Sepiapterin ⇌ NH3 + Xanthopterin-B2 | cytosol | 3.5.4.24 | 1088720_._3_._peg_._65 | -
rxn09450_c: fatty-acid--CoA ligase (hexadecenoate), peroxisomal | ATP + CoA + hexadecenoate → PPi + AMP + Hexadecenoyl-CoA | cytosol | - | 1088720_._3_._peg_._2362 | -
rxn09989_c: Maltodextrin glucosidase (dextrin) | 5 H2O + Dextrin → 6 D-Glucose | cytosol | - | 1088720_._3_._peg_._2687 or 1088720_._3_._peg_._422 or 1088720_._3_._peg_._423 | -
rxn10305_c: anteisopentadecanoyl-lipoteichoic acid synthesis (n=24), linked, glucose substituted | 24 UDP-glucose + Anteisopentadecanoyllipoteichoic acid (n=24), linked, unsubstituted ⇌ 24 UDP + Anteisopentadecanoyllipoteichoic acid (n=24), linked, glucose substituted | cytosol | 2.4.1.52 | 1088720_._3_._peg_._1495 or 1088720_._3_._peg_._1496 or 1088720_._3_._peg_._2199 or 1088720_._3_._peg_._2200 or 1088720_._3_._peg_._333 or 1088720_._3_._peg_._334 | -
rxn02737_c: UDPglucosamine 4-epimerase | UDP-glucosamine ⇌ UDP-galactosamine | cytosol | 5.1.3.16 | 1088720_._3_._peg_._1923 or 1088720_._3_._peg_._631 | -
rxn08025_c: Arbutin 6-phosphate glucohydrolase | H2O + Arbutin-6P ⇌ D-glucose-6-phosphate + Quinol | cytosol | 3.2.1.86 | 1088720_._3_._peg_._1045 or 1088720_._3_._peg_._164 or 1088720_._3_._peg_._2108 or 1088720_._3_._peg_._446 or 1088720_._3_._peg_._83 | -
rxn09992_c: 6-phospho-beta-glucosidase | H2O + Salicin-6P → D-glucose-6-phosphate + Saligenin | cytosol | - | 1088720_._3_._peg_._1045 or 1088720_._3_._peg_._164 or 1088720_._3_._peg_._2108 or 1088720_._3_._peg_._446 or 1088720_._3_._peg_._83 | -
rxn01754_c: ATP:erythritol 4-phosphotransferase | ATP + Phycite ⇌ ADP + D-Erythritol 4-phosphate | cytosol | 2.7.1.27 | 1088720_._3_._peg_._2661 or 1088720_._3_._peg_._623 | -
rxn05460_c: 3-Oxooctodecanoyl-ACP:malonyl-[acyl-carrier-protein] C-acyltransferase (decarboxylating) | hexadecanoyl-acp + Malonyl-acyl-carrierprotein- → CO2 + ACP + 3-Oxooctodecanoyl-ACP | cytosol | 2.3.1.0 | 1088720_._3_._peg_._2032 and 1088720_._3_._peg_._2037 | -
rxn04132_c: rxn04132 | H2O + 5-Hydroxyisourate → CO2 + H+ + (R)-Allantoin | cytosol | - | - | -
rxn08793_c: L-Lactate dehydrogenase (menaquinone) | L-Lactate + Menaquinone 8 → Pyruvate + Menaquinol 8 | cytosol | 1.1.2.3 | 1088720_._3_._peg_._1253 or 1088720_._3_._peg_._2447 or 1088720_._3_._peg_._2602 or 1088720_._3_._peg_._589 | -
rxn02576_c: ATP:viomycin O-phosphotransferase | ATP + Viomycin ⇌ ADP + H+ + O-Phosphoviomycin | cytosol | 2.7.1.103 | 1088720_._3_._peg_._1464 | -
rxn10257_c: anteisopentadecanoyl-Diacylglycerol kinase | ATP + 1,2-Dianteisopentadecanoyl-sn-glycerol ⇌ ADP + 1,2-dianteisopentadecanoyl-sn-glycerol 3-phosphate | cytosol | 2.7.1.107 | 1088720_._3_._peg_._1464 | -
rxn10224_c: anteisopentadecanoyl-phosphatidate cytidylyltransferase | CTP + 1,2-dianteisopentadecanoyl-sn-glycerol 3-phosphate ⇌ PPi + H+ + CDP-1,2-dianteisopentadecanoylglycerol | cytosol | 2.7.7.41 | 1088720_._3_._peg_._1532 | -
rxn10323_c: anteisopentadecanoyl-lipoteichoic acid synthesis (n=24), unlinked, D-alanine substituted | 24 ATP + 24 D-Alanine + Anteisopentadecanoyllipoteichoic acid (n=24), linked, unsubstituted → 24 PPi + 24 AMP + 47 H+ + Anteisopentadecanoyllipoteichoic acid (n=24), linked, D-alanine substituted | cytosol | - | 1088720_._3_._peg_._761 | -
rxn06197_c: ATP:protein-L-histidine N(pi)-phosphotransferase | ATP + Protein histidine ⇌ ADP + H+ + Protein N-pros-phosphohistidine | cytosol | 2.7.13.1 | 1088720_._3_._peg_._183 or 1088720_._3_._peg_._2100 | -
rxn03380_c: L-Serine hydro-lyase (adding homocysteine) | L-Serine + Selenohomocysteine ⇌ H2O + Selenocystathionine | cytosol | 4.2.1.22 | 1088720_._3_._peg_._2514 | -
rxn05247_c: FACOAL140(ISO) | ATP + CoA + fa1 → PPi + AMP + fa1coa | cytosol | 6.2.1.3 | 1088720_._3_._peg_._2362 | -
rxn10303_c: isotetradecanoyl-lipoteichoic acid synthesis (n=24), linked, glucose substituted | 24 UDP-glucose + Isotetradecanoyllipoteichoic acid (n=24), linked, unsubstituted ⇌ 24 UDP + Isotetradecanoyllipoteichoic acid (n=24), linked, glucose substituted | cytosol | 2.4.1.52 | 1088720_._3_._peg_._1495 or 1088720_._3_._peg_._1496 or 1088720_._3_._peg_._2199 or 1088720_._3_._peg_._2200 or 1088720_._3_._peg_._333 or 1088720_._3_._peg_._334 | -
rxn06750_c: rxn06750 | CMP-N-acetylneuraminate + GM2 ⇌ CMP + H+ + GD2 | cytosol | 2.4.99.8 | 1088720_._3_._peg_._1591 | -
rxn03892_c: PPTT | Isopentenyldiphosphate + pendp → PPi + H+ + all-trans-Hexaprenyl diphosphate | cytosol | 2.5.1.-, 2.5.1.33 | (1088720_._3_._peg_._2099 or 1088720_._3_._peg_._2226) or 1088720_._3_._peg_._2225 | -
rxn03891_c: trans-hexaprenyltranstransferase | Isopentenyldiphosphate + all-trans-Hexaprenyl diphosphate → PPi + H+ + all-trans-Heptaprenyl diphosphate | cytosol | 2.5.1.-, 2.5.1.30 | (1088720_._3_._peg_._2099 or 1088720_._3_._peg_._2226) and 1088720_._3_._peg_._2225 | -
rxn12008_c: rxn12008 | Isopentenyldiphosphate + all-trans-Heptaprenyl diphosphate → PPi + H+ + Farnesylfarnesylgeraniol | cytosol | 2.5.1.- | - | -
rxn06870_c: [Protein]-L-serine epimerase | Protein serine ⇌ [Protein]-D-serine | cytosol | 5.1.1.16 | 1088720_._3_._peg_._763 | -
rxn05252_c: FACOAL170(ISO) | ATP + CoA + fa11 → PPi + AMP + fa11coa | cytosol | 6.2.1.3 | 1088720_._3_._peg_._2362 | -
rxn06728_c: CMP-N-acetylneuraminate:alpha-N-acetylneuraminyl-2,3-beta-D-galactoside alpha-2,8-N-acetylneuraminyltransferase | CMP-N-acetylneuraminate + alpha-N-Acetylneuraminyl-2,3-beta-D-galactosyl-R ⇌ CMP + H+ + alpha-N-Acetylneuraminyl-2,8-alpha-N-acetylneuraminyl-2,3-beta-D- galactosyl-R | cytosol | 2.4.99.8 | 1088720_._3_._peg_._1591 | -
rxn03002_c: S-Methyl-3-phospho-1-thio-D-glycerate phosphohydrolase | H2O + S-Methyl-3-phospho-1-thio-D-glycerate ⇌ Phosphate + H+ + S-Methyl-1-thio-D-glycerate | cytosol | 3.1.3.14 | 1088720_._3_._peg_._721 | -
rxn10306_c: isohexadecanoyl-lipoteichoic acid synthesis (n=24), linked, glucose substituted | 24 UDP-glucose + Isohexadecanoyllipoteichoic acid (n=24), linked, unsubstituted ⇌ 24 UDP + Isohexadecanoyllipoteichoic acid (n=24), linked, glucose substituted | cytosol | 2.4.1.52 | 1088720_._3_._peg_._1495 or 1088720_._3_._peg_._1496 or 1088720_._3_._peg_._2199 or 1088720_._3_._peg_._2200 or 1088720_._3_._peg_._333 or 1088720_._3_._peg_._334 | -
rxn02391_c: Lysolecithin 2,3-acylmutase | 3-Lysolecithin ⇌ 2-Lysolecithin | cytosol | 5.4.1.1 | 1088720_._3_._peg_._890 or 1088720_._3_._peg_._962 | -
rxn05249_c: FACOAL150(ISO) | ATP + CoA + fa3 → PPi + AMP + fa3coa | cytosol | 6.2.1.3 | 1088720_._3_._peg_._2362 | -
rxn01241_c: Dihydrolipoamide:NAD+ oxidoreductase | NAD + Dihydrolipoamide ⇌ NADH + H+ + Lipoamide | cytosol | 1.8.1.4 | 1088720_._3_._peg_._1252 | -
rxn01243_c: 2-oxoglutarate:[dihydrolipoyllysine-residue succinyltransferase]-lipoyllysine 2-oxidoreductase (decarboxylating, acceptor-succinylating) | 2-Oxoglutarate + H+ + Lipoamide ⇌ CO2 + S-Succinyldihydrolipoamide | cytosol | 1.2.4.2 | 1088720_._3_._peg_._520 | -
rxn08294_c: diacylglycerol kinase (n-C12:0) | ATP + 1,2-Diacyl-sn-glycerol didodecanoyl ⇌ ADP + 1,2-didodecanoyl-sn-glycerol 3-phosphate | cytosol | 2.7.1.107 | 1088720_._3_._peg_._1464 | -
rxn08306_c: CDP-diacylglycerol synthetase (n-C12:0) | CTP + 1,2-didodecanoyl-sn-glycerol 3-phosphate ⇌ PPi + H+ + CDP-1,2-didodecanoylglycerol | cytosol | 2.7.7.41 | 1088720_._3_._peg_._1532 | -
rxn00608_c: 6-phospho-beta-D-glucosyl-(1->4)-D-glucose 6-phosphoglucohydrolase | H2O + cellobiose 6-phoshate → D-Glucose + D-glucose-6-phosphate | cytosol | 3.2.1.86 | (1088720_._3_._peg_._1045 or 1088720_._3_._peg_._164 or 1088720_._3_._peg_._2108 or 1088720_._3_._peg_._446 or 1088720_._3_._peg_._83) or (1088720_._3_._peg_._1045 or 1088720_._3_._peg_._164 or 1088720_._3_._peg_._2108 or 1088720_._3_._peg_._446 or 1088720_._3_._peg_._83) | -
rxn03409_c: Undecaprenyl-diphospho-N-acetylmuramoyl-(N-acetylglucosamine)- | ATP + NH3 + Undecaprenyl-diphospho-N-acetylmuramoyl--N-acetylglucosamine-L-ala-D-glu-meso-2-6-diaminopimeloyl-D-ala-D-ala → ADP + Phosphate + H+ + Undecaprenyl-diphospho-N-acetylmuramoyl-(N-acetylglucosamine)-L-alanyl-D-glutaminyl-meso-2,6-diaminopimeloyl-D-alanyl-D-alanine | cytosol | 6.3.1.2 | 1088720_._3_._peg_._1608 | -
rxn03931_c: rxn03931 | H2O + DKDI → H+ + DKH | cytosol | 3.7.1.- | 1088720_._3_._peg_._263 | -
rxn03932_c: ATP:5-dehydro-2-deoxy-D-gluconate 6-phosphotransferase | ATP + DKH ⇌ ADP + H+ + DKHP | cytosol | - | 1088720_._3_._peg_._261 and 1088720_._3_._peg_._262 | -
rxn10052_c: adenylate kinase (Inorganic triphosphate) | AMP + Triphosphate ⇌ ADP + PPi | cytosol | - | 1088720_._3_._peg_._2393 | -
rxn04133_c: rxn04133 | H2O + 5-Hydroxyisourate → CO2 + H+ + Allantoin | cytosol | - | - | -
rxn00231_c: Acetamide amidohydrolase | H2O + Acetamide → NH3 + Acetate | cytosol | 3.5.1.4 | 1088720_._3_._peg_._2908 | -
rxn05421_c: 8-methyl-nonanoyl-ACP:malonyl-[acyl-carrier-protein] C-acyltransferase (decarboxylating) | Malonyl-acyl-carrierprotein- + 8-methyl-nonanoyl-ACP → CO2 + ACP + 10-methyl-3-oxo-undecanoyl-ACP | cytosol | 2.3.1.0 | 1088720_._3_._peg_._2032 and 1088720_._3_._peg_._2037 | -
rxn09296_c: hydrogen peroxide reductase (thioredoxin) | H2O2 + trdrd → 2 H2O + trdox | cytosol | 1.11.1.- | Thioredoxin or Thioredoxin | -
rxn10255_c: isotetradecanoyl-Diacylglycerol kinase | ATP + 1,2-Diisotetradecanoyl-sn-glycerol ⇌ ADP + 1,2-diisotetradecanoyl-sn-glycerol 3-phosphate | cytosol | 2.7.1.107 | 1088720_._3_._peg_._1464 | -
rxn10222_c: isotetradecanoyl-phosphatidate cytidylyltransferase | CTP + 1,2-diisotetradecanoyl-sn-glycerol 3-phosphate ⇌ PPi + H+ + CDP-1,2-diisotetradecanoylglycerol | cytosol | 2.7.7.41 | 1088720_._3_._peg_._1532 | -
rxn06517_c: S-Alkyl-L-cysteine S-oxide alkyl-sulfenate-lyase | S-Alkyl-L-cysteine S-oxide ⇌ Dehydroalanine + Alkyl sulfenate | cytosol | 4.4.1.4 | 1088720_._3_._peg_._825 | -
rxn09448_c: fatty-acid--CoA ligase (octadecenoate) | ATP + CoA + octadecenoate → PPi + AMP + Octadecenoyl-CoA | cytosol | - | 1088720_._3_._peg_._2362 | -
rxn08295_c: diacylglycerol kinase (n-C14:0) | ATP + 1,2-Diacyl-sn-glycerol ditetradecanoyl ⇌ ADP + 1,2-ditetradecanoyl-sn-glycerol 3-phosphate | cytosol | 2.7.1.107 | 1088720_._3_._peg_._1464 | -
rxn08307_c: CDP-diacylglycerol synthetase (n-C14:0) | CTP + 1,2-ditetradecanoyl-sn-glycerol 3-phosphate ⇌ PPi + H+ + CDP-1,2-ditetradecanoylglycerol | cytosol | 2.7.7.41 | 1088720_._3_._peg_._1532 | -
rxn00905_c: 2-dehydropantoate formaldehyde-lyase (3-methyl-2-oxobutanoate-forming) | 2-Dehydropantoate ⇌ Formaldehyde + 3-Methyl-2-oxobutanoate | cytosol | 2.1.2.11, 4.1.2.12 | 1088720_._3_._peg_._1716 | -
rxn03618_c: formaldehyde:NAD+ oxidoreductase (mycothiol-formylating) | NAD + Formaldehyde + Mycothiol ⇌ NADH + H+ + S-Formylmycothiol | cytosol | 1.2.1.-, 1.2.1.66 | 1088720_._3_._peg_._111 | -
rxn05425_c: 10-methyl-undecanoyl-ACP:malonyl-[acyl-carrier-protein] C-acyltransferase (decarboxylating) | Malonyl-acyl-carrierprotein- + 10-methyl-undecanoyl-ACP → CO2 + ACP + 12-methyl-3-oxo-tridecanoyl-ACP | cytosol | 2.3.1.0 | 1088720_._3_._peg_._2032 and 1088720_._3_._peg_._2037 | -
rxn08298_c: diacylglycerol kinase (n-C16:1) | ATP + 1,2-Diacyl-sn-glycerol dihexadec-9-enoyl ⇌ ADP + 1,2-dihexadec-9-enoyl-sn-glycerol 3-phosphate | cytosol | 2.7.1.107 | 1088720_._3_._peg_._1464 | -
rxn08310_c: CDP-diacylglycerol synthetase (n-C16:1) | CTP + 1,2-dihexadec-9-enoyl-sn-glycerol 3-phosphate ⇌ PPi + H+ + CDP-1,2-dihexadec-9-enoylglycerol | cytosol | 2.7.7.41 | 1088720_._3_._peg_._1532 | -
rxn10284_c: anteisoheptadecanoyl-UDP-glucosyltransferase (monoglucosyl) | UDP-glucose + 1,2-Dianteisoheptadecanoyl-sn-glycerol → UDP + Monoglucosyl-1,2 dianteisoheptadecanoylglycerol | cytosol | - | - | -
rxn10275_c: anteisoheptadecanoyl-UDP-glucosyltransferase (diglucosyl) | UDP-glucose + Monoglucosyl-1,2 dianteisoheptadecanoylglycerol → UDP + Diglucosyl-1,2 dianteisoheptadecanoylglycerol | cytosol | - | - | -
rxn10293_c: anteisoheptadecanoyl-lipoteichoic acid synthesis (n=24), linked, unsubstituted | 24 CDPglycerol + Diglucosyl-1,2 dianteisoheptadecanoylglycerol → 24 CMP + 24 H+ + Anteisoheptadecanoyllipoteichoic acid (n=24), linked, unsubstituted | cytosol | 2.7.8.12 | - | -
rxn10302_c: anteisoheptadecanoyl-lipoteichoic acid synthesis (n=24), linked, glucose substituted | 24 UDP-glucose + Anteisoheptadecanoyllipoteichoic acid (n=24), linked, unsubstituted ⇌ 24 UDP + Anteisoheptadecanoyllipoteichoic acid (n=24), linked, glucose substituted | cytosol | 2.4.1.52 | 1088720_._3_._peg_._1495 or 1088720_._3_._peg_._1496 or 1088720_._3_._peg_._2199 or 1088720_._3_._peg_._2200 or 1088720_._3_._peg_._333 or 1088720_._3_._peg_._334 | -
rxn10320_c: anteisoheptadecanoyl-lipoteichoic acid synthesis (n=24), unlinked, D-alanine substituted | 24 ATP + 24 D-Alanine + Anteisoheptadecanoyllipoteichoic acid (n=24), linked, unsubstituted → 24 PPi + 24 AMP + 48 H+ + Anteisoheptadecanoyllipoteichoic acid (n=24), linked, D-alanine substituted | cytosol | - | 1088720_._3_._peg_._761 | -
rxn10311_c: anteisoheptadecanoyl-lipoteichoic acid synthesis (n=24), linked, N-acetylglucosamine substituted | 24 UDP-N-acetylglucosamine + Anteisoheptadecanoyllipoteichoic acid (n=24), linked, unsubstituted → 24 UDP + Anteisoheptadecanoyllipoteichoic acid (n=24), linked, N-acetyl-D-glucosamine | cytosol | 2.7.8.- | - | -
rxn10282_c: stearoyl-UDP-glucosyltransferase (monoglucosyl) | UDP-glucose + 1,2-Diacyl-sn-glycerol dioctadecanoyl → UDP + Monoglucosyl-1,2 distearoylglycerol | cytosol | - | - | -
rxn10273_c: stearoyl-UDP-glucosyltransferase (diglucosyl) | UDP-glucose + Monoglucosyl-1,2 distearoylglycerol → UDP + Diglucosyl-1,2 distearoylglycerol | cytosol | - | - | -
rxn10291_c: stearoyl-lipoteichoic acid synthesis (n=24), linked, unsubstituted | 24 CDPglycerol + Diglucosyl-1,2 distearoylglycerol → 24 CMP + 24 H+ + Stearoyllipoteichoic acid (n=24), linked, unsubstituted | cytosol | 2.7.8.12 | - | -
rxn10300_c: stearoyl-lipoteichoic acid synthesis (n=24), linked, glucose substituted | 24 UDP-glucose + Stearoyllipoteichoic acid (n=24), linked, unsubstituted ⇌ 24 UDP + Stearoyllipoteichoic acid (n=24), linked, glucose substituted | cytosol | 2.4.1.52 | 1088720_._3_._peg_._1495 or 1088720_._3_._peg_._1496 or 1088720_._3_._peg_._2199 or 1088720_._3_._peg_._2200 or 1088720_._3_._peg_._333 or 1088720_._3_._peg_._334 | -
rxn10318_c: stearoyl-lipoteichoic acid synthesis (n=24), unlinked, D-alanine substituted | 24 ATP + 24 D-Alanine + Stearoyllipoteichoic acid (n=24), linked, unsubstituted → 24 PPi + 24 AMP + 48 H+ + Stearoyllipoteichoic acid (n=24), linked, D-alanine substituted | cytosol | - | 1088720_._3_._peg_._761 | -
rxn10309_c: stearoyl-lipoteichoic acid synthesis (n=24), linked, N-acetylglucosamine substituted | 24 UDP-N-acetylglucosamine + Stearoyllipoteichoic acid (n=24), linked, unsubstituted → 24 UDP + Stearoyllipoteichoic acid (n=24), linked, N-acetyl-D-glucosamine | cytosol | 2.7.8.- | - | -
rxn10192_c: CDP-glycerol:poly(glycerophosphate) glycerophosphotransferase | 45 CDPglycerol + N-Acetyl-beta-D-mannosaminyl-1,4-N-acetyl-D- glucosaminyldiphosphoundecaprenol → 45 CMP + 45 H+ + Prenol-45n teichoic acid | cytosol | 2.7.8.12 | - | -
rxn10193_c: Poly(glycerol-phosphate) alpha-glucosyltransferase | 45 UDP-glucose + Prenol-45n teichoic acid ⇌ 45 UDP + Prenol-45n teichoic acid-glucose substituted | cytosol | 2.4.1.52 | 1088720_._3_._peg_._1495 or 1088720_._3_._peg_._1496 or 1088720_._3_._peg_._2199 or 1088720_._3_._peg_._2200 or 1088720_._3_._peg_._333 or 1088720_._3_._peg_._334 | -
rxn10191_c: D-alanine-poly(phosphoribitol) ligase | 45 ATP + 45 D-Alanine + Prenol-45n teichoic acid → 45 PPi + 45 AMP + 90 H+ + Prenol-45n teichoic acid-alanine substituted | cytosol | 6.1.1.13 | 1088720_._3_._peg_._758 and 1088720_._3_._peg_._759 and 1088720_._3_._peg_._761 | -
rxn10283_c: isoheptadecanoyl-UDP-glucosyltransferase (monoglucosyl) | UDP-glucose + 1,2-Diisoheptadecanoyl-sn-glycerol → UDP + Monoglucosyl-1,2 diisoheptadecanoylglycerol | cytosol | - | - | -
rxn10274_c: isoheptadecanoyl-UDP-glucosyltransferase (diglucosyl) | UDP-glucose + Monoglucosyl-1,2 diisoheptadecanoylglycerol → UDP + Diglucosyl-1,2 diisoheptadecanoylglycerol | cytosol | - | - | -
rxn10292_c: isoheptadecanoyl-lipoteichoic acid synthesis (n=24), linked, unsubstituted | 24 CDPglycerol + Diglucosyl-1,2 diisoheptadecanoylglycerol → 24 CMP + 24 H+ + Isoheptadecanoyllipoteichoic acid (n=24), linked, unsubstituted | cytosol | 2.7.8.12 | - | -
rxn10301_c: isoheptadecanoyl-lipoteichoic acid synthesis (n=24), linked, glucose substituted | 24 UDP-glucose + Isoheptadecanoyllipoteichoic acid (n=24), linked, unsubstituted ⇌ 24 UDP + Isoheptadecanoyllipoteichoic acid (n=24), linked, glucose substituted | cytosol | 2.4.1.52 | 1088720_._3_._peg_._1495 or 1088720_._3_._peg_._1496 or 1088720_._3_._peg_._2199 or 1088720_._3_._peg_._2200 or 1088720_._3_._peg_._333 or 1088720_._3_._peg_._334 | -
rxn10319_c: isoheptadecanoyl-lipoteichoic acid synthesis (n=24), unlinked, D-alanine substituted | 24 ATP + 24 D-Alanine + Isoheptadecanoyllipoteichoic acid (n=24), linked, unsubstituted → 24 PPi + 24 AMP + 48 H+ + Isoheptadecanoyllipoteichoic acid (n=24), linked, D-alanine substituted | cytosol | - | 1088720_._3_._peg_._761 | -
rxn10310_c: isoheptadecanoyl-lipoteichoic acid synthesis (n=24), linked, N-acetylglucosamine substituted | 24 UDP-N-acetylglucosamine + Isoheptadecanoyllipoteichoic acid (n=24), linked, unsubstituted → 24 UDP + Isoheptadecanoyllipoteichoic acid (n=24), linked, N-acetyl-D-glucosamine | cytosol | 2.7.8.- | - | -
rxn12224_c: 2-octaprenyl-6-methoxyphenol hydroxylase | O2 + 2-Octaprenyl-6-methoxyphenol → H2O + 2-Octaprenyl-6-methoxy-1,4-benzoquinone | cytosol | - | - | -
rxn00137_c: Adenosine 3',5'-bisphosphate 3'-phosphohydrolase | H2O + Adenosine 3-5-bisphosphate → Phosphate + AMP | cytosol | 3.1.3.7 | - | -
rxn08815_c: Lysophospholipase L1 (2-acylglycerophosphoglycerol, n-C18:0) (periplasm) | H+ + ocdca + Glycerophosphoglycerol → H2O + 1-Acyl-sn-glycero-3-phosphoglycerol octadecanoyl | cytosol | 3.1.1.5 | - | -
rxn09163_c: Phospholipase A2 (phosphatidylglycerol, n-C18:0) (periplasm) | H+ + ocdca + 1-Acyl-sn-glycero-3-phosphoglycerol octadecanoyl → H2O + Phosphatidylglycerol dioctadecanoyl | cytosol | 3.1.1.4 | - | -
rxn10336_c: stearoyl-cardiolipin synthase | 2 Phosphatidylglycerol dioctadecanoyl → Glycerol + Stearoylcardiolipin (B. subtilis) | cytosol | - | - | -
rxn08843_c: Lysophospholipase L2 (2-acylglycerophosphoethanolamine, n-C18:0) | H+ + Glycerophosphoethanolamine + ocdca → H2O + 2-Acyl-sn-glycero-3-phosphoethanolamine (n-C18:0) | cytosol | 3.1.1.5 | - | -
rxn09135_c: Phospholipase A1 (phosphatidylethanolamine, n-C18:0) (periplasm) | H+ + ocdca + 2-Acyl-sn-glycero-3-phosphoethanolamine (n-C18:0) → H2O + phosphatidylethanolamine dioctadecanoyl | cytosol | 3.1.1.32 | - | -
rxn10197_c: TECA4S | H2O + 30 UDP-glucose + 30 UDP-N-acetyl-D-galactosamine → 30 UDP + 30 H+ + 30 UMP + tcam | cytosol | - | - | -
rxn12225_c: 2-octaprenylphenol hydroxylase | O2 + 2 2-Octaprenylphenol → 2 2-Octaprenyl-6-hydroxyphenol | cytosol | - | - | -
rxn00953_c: L-Serine hydro-lyase (adding homocysteine) | L-Serine + Homocysteine ⇌ H2O + Cystathionine | cytosol | 4.2.1.22 | 1088720_._3_._peg_._2514 or 1088720_._3_._peg_._2514 | -
rxn00950_c: Cystathionine L-homocysteine-lyase (deaminating) | H2O + Cystathionine → NH3 + Pyruvate + Homocysteine | cytosol | 4.4.1.8 | 1088720_._3_._peg_._825 | -
rxn11944_c: Methyltransferase | S-Adenosyl-L-methionine + Tetrahydropteroyltri-L-glutamate → S-Adenosyl-homocysteine + H+ + 5-Methyltetrahydropteroyltri-L-glutamate | cytosol | 2.1.1.- | 1088720_._3_._peg_._580 | -
rxn13661_c: S-adenosylmethione:2-demthylmenaquinone methyltransferase (menaquinone 7) | S-Adenosyl-homocysteine + H+ + Menaquinone 7 → S-Adenosyl-L-methionine + 2dmmq7 | cytosol | - | - | -
rxn05267_c: 1,4-dihydroxy-2-naphthoate octaprenyltransferase | NADH + CO2 + PPi + H+ + 2dmmq7 → NAD + 1-4-Dihydroxy-2-naphthoate + all-trans-Heptaprenyl diphosphate | cytosol | - | - | -
rxn06672_c: biotin-carboxyl-carrier-protein:carbon-dioxide ligase (ADP-forming) | ATP + H2CO3 + Holo-[carboxylase] ⇌ ADP + Phosphate + H+ + Carboxybiotin-carboxyl-carrier protein | cytosol | 6.3.4.14 | 1088720_._3_._peg_._2029 and 1088720_._3_._peg_._2031 | -
rxn06673_c: Acetyl-CoA:carbon-dioxide ligase (ADP-forming) | Acetyl-CoA + Carboxybiotin-carboxyl-carrier protein → Malonyl-CoA + Holo-[carboxylase] | cytosol | 6.4.1.2 | 1088720_._3_._peg_._2026 and 1088720_._3_._peg_._2028 | -
rxn08615_c: glycogen synthase (ADPGlc) | ADPglucose + glycogen(n-1) ⇌ ADP + Glycogen | cytosol | 2.4.1.21 | 1088720_._3_._peg_._1942 | -
rxn05740_c: 1,4-alpha-glucan-branching enzyme | Phosphate + Glycogen ⇌ Glucose-1-phosphate + glycogen(n-1) | cytosol | - | 1088720_._3_._peg_._1941 | -